546269.21 (emmamglass/ProbioticsAndWomensHealth): Benzoate degradation
Organism: Filifactor alocis ATCC 35896
4 reactions and 3 genes.
The model file names no subsystems; reactions are grouped by the subsystem or pathway that their identifiers have in BiGG, VMH, KEGG or MetaCyc, so a group may be only a fragment of its pathway.
The model names genes by KEGG entries, such as vbc:C5Q97_18630. These are probably homologs, not this organism's own genes.

reaction | equation | compartment | EC | gene rule | PMID
4-Carboxymuconolactone carboxy-lyase | 4-Carboxymuconolactone + H+ → 3-oxoadipate-enol-lactone + CO2 | cytosol | 4.1.1.44 | vbc:C5Q97_18630 | -
(S)-3-Hydroxybutanoyl-CoA:NADP+ oxidoreductase | NADPH + H+ + Acetoacetyl-CoA ⇌ NADP + (S)-3-Hydroxybutyryl-CoA | cytosol | 1.1.1.157 | faa:HMPREF0389_00746 | -
Glutaconyl Coenzyme A Decarboxylase | Glutaconyl-1-CoA + H+ → CO2 + Crotonyl-CoA | cytosol | 4.1.1.70, 7.2.4.e | faa:HMPREF0389_01471 | -
Catechol:oxygen 2,3-oxidoreductase(decyclizing) | O2 + Catechol → 2-Hydroxymuconic semialdehyde + H+ | cytosol | 1.13.11.2 | - | -

Genes: vbc:C5Q97_18630, faa:HMPREF0389_00746, faa:HMPREF0389_01471